485.9947 (emmamglass/PATHGENN): Fatty Acid Degradation
Organism: Neisseria gonorrhoeae
6 reactions and 8 genes.
The model file names no subsystems; reactions are grouped by the subsystem or pathway that their identifiers have in BiGG, VMH, KEGG or MetaCyc, so a group may be only a fragment of its pathway.
Identifiers like nmz:NMBNZ0533_1293 are KEGG genes, often of other species, which seem to stand in for this genome's matching genes.

- 1-Alcohol + NAD <=> RCHO + NADH + H+ in the cytosol. primary_alcohol:NAD+ oxidoreductase (EC 1.1.1.1, 1.1.1.71), encoded by nmz:NMBNZ0533_1293 or kpn:KPN_pKPN5p08257 or ngo:NGO1442 or std:SPPN_10495 or ngk:NGK_1317.
- Butyryl-CoA + FAD <=> Crotonyl-CoA + FADH2 in the cytosol. Butanoyl-CoA:oxygen 2-oxidoreductase (EC 1.3.3.6, 1.3.8.1, 1.3.99.-), encoded by fnu:FN1424 or sphz:E3D81_05400.
- H2O + Crotonyl-CoA <=> (S)-3-Hydroxybutyryl-CoA in the cytosol. Probable Enoyl-Coa Hydratase/Isomerase (EC 4.2.1.-, 4.2.1.17, 4.2.1.55), encoded by dex:HWD60_13890.
- FADH2 + (2E)-Dodecenoyl-CoA => Lauroyl-CoA + FAD in the cytosol. Lauroyl-CoA:(acceptor) 2,3-oxidoreductase (EC 1.3.3.6, 1.3.99.-, 1.3.99.13), encoded by sphz:E3D81_05400.
- FADH2 + (2E)-Octenoyl-CoA => Octanoyl-CoA + FAD in the cytosol. Octanoyl-CoA:oxygen 2-oxidoreductase (EC 1.3.3.6, 1.3.99.-, 1.3.99.13), encoded by sphz:E3D81_05400.
- FADH2 + (2E)-Decenoyl-CoA => Decanoyl-CoA + FAD in the cytosol. Decanoyl-CoA:(acceptor) 2,3-oxidoreductase (EC 1.3.3.6, 1.3.99.-, 1.3.99.13), encoded by sphz:E3D81_05400.

Genes: nmz:NMBNZ0533_1293, kpn:KPN_pKPN5p08257, ngo:NGO1442, std:SPPN_10495, ngk:NGK_1317, fnu:FN1424, sphz:E3D81_05400, dex:HWD60_13890